One subsystem of Bartonella bacilliformis KC583 (ModelSEED/ProjectNotebooks), a genome-scale metabolic model of Bartonella bacilliformis KC583: 3 reactions and 1 gene.
The model file names no subsystems; reactions are grouped by the subsystem or pathway that their identifiers have in BiGG, VMH, KEGG or MetaCyc, so a group may be only a fragment of its pathway.

- 2 Geranylgeranyl diphosphate -> Prephytoene diphosphate + PPi in the cytosol. Geranylgeranyl-diphosphate:geranylgeranyl-diphosphate (EC 2.5.1.32, 2.5.1.99), encoded by peg_215.
- Prephytoene diphosphate -> PPi + Phytoene in the cytosol. prephytoene diphosphate:geranylgeranyl-diphosphate (EC 2.5.1.32), encoded by peg_215.
- Prephytoene diphosphate -> 15-cis-Phytoene + PPi in the cytosol. prephytoene diphosphate:geranylgeranyl-diphosphate (EC 2.5.1.32), encoded by peg_215.

Subsystem: Carotenoid biosynthesis